TBepi2754_SEED_model (celawson87/reverseEcology): Pyrimidine metabolism
Organism: an organism or community that the file does not name
21 reactions and 20 genes.
The model file names no subsystems; reactions are grouped by the subsystem or pathway that their identifiers have in BiGG, VMH, KEGG or MetaCyc, so a group may be only a fragment of its pathway.

reaction | equation | compartment | EC | gene rule | PMID
rxn01678_c0: ATP:nucleoside-diphosphate phosphatransferase | ATP + dUDP <=> dUTP + ADP | cytosol_0 | 2.7.4.6 | kb|g.261652.CDS.909 | -
rxn01519_c0: dUTP nucleotidohydrolase | dUTP + H2O => PPi + dUMP | cytosol_0 | 3.6.1.23 | kb|g.261652.CDS.1157 | -
rxn00717_c0: Cytosine aminohydrolase | Cytosine + H+ + H2O => Uracil + NH3 | cytosol_0 | 3.5.4.1 | kb|g.261652.CDS.1107 | -
rxn00711_c0: UMP:pyrophosphate phosphoribosyltransferase | Uracil + PRPP => UMP + PPi | cytosol_0 | 2.4.2.9 | (kb|g.261652.CDS.134 or kb|g.261652.CDS.792) and kb|g.261652.CDS.134 | -
rxn00776_c0: Uracil hydro-lyase (adding D-ribose 5-phosphate) | Uracil + ribose-5-phosphate => H2O + Pseudouridine 5'-phosphate | cytosol_0 | 4.2.1.70 | (unknown gene and kb|g.261652.CDS.12) or unknown genes and kb|g.261652.CDS.610 and unknown gene and kb|g.261652.CDS.80) | -
rxn01799_c0: deoxyuridine:orthophosphate 2-deoxy-D-ribosyltransferase | Deoxyuridine + H+ + Phosphate <=> Uracil + deoxyribose-1-phosphate | cytosol_0 | 2.4.2.4 | kb|g.261652.CDS.571 | -
rxn00117_c0: ATP:nucleoside-diphosphate phosphatransferase | ATP + UDP <=> UTP + ADP | cytosol_0 | 2.7.4.6 | kb|g.261652.CDS.909 | -
rxn00410_c0: UTP:ammonia ligase(ADP-forming) | ATP + NH3 + UTP <=> 2 H+ + Phosphate + ADP + CTP | cytosol_0 | 6.3.4.2 | kb|g.261652.CDS.74 | -
rxn00409_c0: ATP:nucleoside-diphosphate phosphatransferase | ATP + CDP <=> ADP + CTP | cytosol_0 | 2.7.4.6 | kb|g.261652.CDS.909 | -
rxn00412_c0: UTP:ammonia ligase(ADP-forming) | ATP + H2O + UTP + L-Glutamine => 2 H+ + Phosphate + L-Glutamate + ADP + CTP | cytosol_0 | 6.3.4.2 | kb|g.261652.CDS.74 | -
rxn01673_c0: ATP:nucleoside-diphosphate phosphatransferase | ATP + dCDP <=> dCTP + ADP | cytosol_0 | 2.7.4.6 | kb|g.261652.CDS.909 | -
rxn01360_c0: (S)-Dihydroorotate:oxygen oxidoreductase | S-Dihydroorotate + O2 => Orotate + H2O2 | cytosol_0 | 1.3.99.11 | kb|g.261652.CDS.129 and kb|g.261652.CDS.128 | -
rxn01362_c0: Orotidine-5'-phosphate:pyrophosphate phosphoribosyltransferase | Orotate + PRPP => PPi + Orotidylic acid | cytosol_0 | 2.4.2.10 | kb|g.261652.CDS.60 | -
rxn00710_c0: Orotidine-5'-phosphate carboxy-lyase | H+ + Orotidylic acid => UMP + CO2 | cytosol_0 | 4.1.1.23 | kb|g.261652.CDS.127 | -
rxn01513_c0: ATP:dTMP phosphotransferase | ATP + dTMP <=> dTDP + ADP | cytosol_0 | 2.7.4.9 | kb|g.261652.CDS.56 | -
rxn01512_c0: ATP:nucleoside-diphosphate phosphatransferase | ATP + dTDP <=> TTP + ADP | cytosol_0 | 2.7.4.6 | kb|g.261652.CDS.909 | -
rxn01025_c0: 5-Methylcytosine aminohydrolase | H+ + 5-Methylcytosine + H2O => Thymine + NH3 | cytosol_0 | 3.5.4.1 | kb|g.261652.CDS.1107 | -
rxn01465_c0: (S)-Dihydroorotate amidohydrolase | H2O + S-Dihydroorotate <=> H+ + N-Carbamoyl-L-aspartate | cytosol_0 | 3.5.2.3 | kb|g.261652.CDS.132 | -
rxn00414_c0: Carbon-dioxide:L-glutamine amido-ligase (ADP-forming, | 2 ATP + H2O + L-Glutamine + H2CO3 => H+ + Phosphate + Carbamoylphosphate + L-Glutamate + 2 ADP | cytosol_0 | 6.3.5.5 | kb|g.261652.CDS.131 and kb|g.261652.CDS.130 | -
rxn01018_c0: Carbamoyl-phosphate:L-aspartate carbamoyltransferase | L-Aspartate + Carbamoylphosphate => 2 H+ + Phosphate + N-Carbamoyl-L-aspartate | cytosol_0 | 2.1.3.2 | kb|g.261652.CDS.133 | -
rxn05289_c0: TRDR | trdox + H+ + NADPH <=> NADP + trdrd | cytosol_0 | 1.8.1.9 | kb|g.261652.CDS.1364 | -

Genes: kb|g.261652.CDS.909, kb|g.261652.CDS.133, kb|g.261652.CDS.127, kb|g.261652.CDS.1107, kb|g.261652.CDS.1157, kb|g.261652.CDS.74, kb|g.261652.CDS.134, kb|g.261652.CDS.792, kb|g.261652.CDS.12, kb|g.261652.CDS.610, kb|g.261652.CDS.80, kb|g.261652.CDS.129, kb|g.261652.CDS.128, kb|g.261652.CDS.56, kb|g.261652.CDS.132, kb|g.261652.CDS.131, kb|g.261652.CDS.130, kb|g.261652.CDS.1364, kb|g.261652.CDS.60, kb|g.261652.CDS.571